EMBL GEMs Gemella haemolysans ATCC 10379: Nucleotide Salvage Pathway
Organism: Gemella haemolysans ATCC 10379
78 reactions and 34 genes.
The model file names no subsystems; reactions are grouped by the subsystem or pathway that their identifiers have in BiGG, VMH, KEGG or MetaCyc, so a group may be only a fragment of its pathway.

1. Adenylate kinase (ADK1), EC 2.7.4.3
   AMP + ATP <-> 2 ADP  (cytosol)

2. ADPribose diphosphatase (ADPRDP), EC 3.6.1.13
   ADPribose + H2O -> AMP + 2 H+ + Alpha-D-Ribose 5-phosphate  (cytosol)
   Genes: F4V11_RS01490 [WP_003145525_1] or WP_004263613.1

3. ATP amine hydrolysis (spontaneous) (ATPHs), EC 3.5.4.18
   ATP + H+ + H2O -> ITP + Ammonium  (cytosol)
   Genes: none (spontaneous)

4. Nucleoside-triphosphatase (ITP) (NTP10), EC 3.6.1.5
   H2O + ITP -> H+ + IDP + Phosphate  (cytosol)
   Genes: rsgA [WP_003145365_1]

5. Nucleoside triphosphate pyrophosphorylase (itp) (NTPP9), EC 3.6.1.8
   H2O + ITP -> H+ + IMP + Diphosphate  (cytosol)
   Genes: F4V11_RS06445 [WP_003144454_1] or F4V11_RS01250 [WP_003145475_1]

6. Cytidylate kinase (CMP) (CYTK1), EC 2.7.4.25
   ATP + CMP <-> ADP + CDP  (cytosol)
   Genes: cmk [WP_003145283_1]

7. Pyruvate kinase(4) (PYK4), EC 2.7.1.40
   CDP + H+ + Phosphoenolpyruvate -> CTP + Pyruvate  (cytosol)
   Genes: F4V11_RS03595 [WP_003144323_1]

8. Nucleoside-triphosphatase (CTP) (NTP5), EC 3.6.1.5
   CTP + H2O -> CDP + H+ + Phosphate  (cytosol)
   Genes: rsgA [WP_003145365_1]

9. Ribonucleoside-diphosphate reductase (CDP) (RNDR3), EC 1.17.4.1
   CDP + Reduced thioredoxin -> DCDP + H2O + Oxidized thioredoxin  (cytosol)
   Genes: trxA [WP_003144580_1] or (nrdF [WP_003143984_1] and nrdE [WP_004263348_1])

10. Cytidylate kinase (dCMP) (CYTK2), EC 2.7.4.25
   ATP + DCMP <-> ADP + DCDP  (cytosol)
   Genes: cmk [WP_003145283_1]

11. Nucleoside-diphosphate kinase (ATP:dCDP) (NDPK7), EC 2.7.4.6
   ATP + DCDP <-> ADP + DCTP  (cytosol)

12. Nucleoside triphosphate pyrophosphorylase (dctp) (NTPP3), EC 3.6.1.65
   DCTP + H2O -> DCMP + H+ + Diphosphate  (cytosol)
   Genes: F4V11_RS06445 [WP_003144454_1]

13. 5'-nucleotidase (dCMP) (NTD3), EC 3.1.3.89
   DCMP + H2O -> Deoxycytidine + Phosphate  (cytosol)
   Genes: nt5e [WP_004264181_1]

14. Deoxycytidine deaminase (DCYTD), EC 3.5.4.5
   Deoxycytidine + H+ + H2O -> Deoxyuridine + Ammonium  (cytosol)
   Genes: F4V11_RS07645 [WP_003143937_1]

15. Deoxyuridine kinase (ATP:Deoxyuridine) (DURIK1), EC 2.7.1.21
   ATP + Deoxyuridine -> ADP + DUMP + H+  (cytosol)
   Genes: F4V11_RS01385 [WP_003145452_1]

16. 5'-nucleotidase (dUMP) (NTD1), EC 3.1.3.89
   DUMP + H2O -> Deoxyuridine + Phosphate  (cytosol)
   Genes: WP_003144092.1 or F4V11_RS02750 [WP_003145439_1] or nt5e [WP_004264181_1]

17. Deoxyuridine phosphorylase (DURIPP), EC 2.4.2.4
   Deoxyuridine + Phosphate <-> 2-Deoxy-D-ribose 1-phosphate + Uracil  (cytosol)
   Genes: F4V11_RS06210 [WP_003144591_1] or deoD [WP_004263898_1]

18. Purine-nucleoside phosphorylase (Deoxyadenosine) (PUNP2), EC 2.4.2.1
   Deoxyadenosine + Phosphate <-> 2-Deoxy-D-ribose 1-phosphate + Adenine  (cytosol)
   Genes: F4V11_RS06210 [WP_003144591_1] or deoD [WP_004263898_1]

19. Purine-nucleoside phosphorylase (Deoxyguanosine) (PUNP4), EC 2.4.2.4
   Deoxyguanosine + Phosphate <-> 2-Deoxy-D-ribose 1-phosphate + Guanine  (cytosol)
   Genes: F4V11_RS06210 [WP_003144591_1]

20. Purine-nucleoside phosphorylase (Deoxyinosine) (PUNP6), EC 2.4.2.4
   Deoxyinosine + Phosphate <-> 2-Deoxy-D-ribose 1-phosphate + Hypoxanthine  (cytosol)
   Genes: F4V11_RS06210 [WP_003144591_1]

21. Hypoxanthine phosphoribosyltransferase (Hypoxanthine) (HXPRT), EC 2.4.2.8
   Hypoxanthine + 5-Phospho-alpha-D-ribose 1-diphosphate -> IMP + Diphosphate  (cytosol)
   Genes: hpt [WP_003144217_1]

22. Purine-nucleoside phosphorylase (Inosine) (PUNP5), EC 2.4.2.15
   Inosine + Phosphate <-> Hypoxanthine + Alpha-D-Ribose 1-phosphate  (cytosol)
   Genes: F4V11_RS06210 [WP_003144591_1]

23. Purine-nucleoside phosphorylase (Adenosine) (PUNP1), EC 2.4.2.1
   Adenosine + Phosphate <-> Adenine + Alpha-D-Ribose 1-phosphate  (cytosol)
   Genes: F4V11_RS06210 [WP_003144591_1] or deoD [WP_004263898_1]

24. Adenine phosphoribosyltransferase (ADPT), EC 2.4.2.8
   Adenine + 5-Phospho-alpha-D-ribose 1-diphosphate -> AMP + Diphosphate  (cytosol)
   Genes: F4V11_RS01180 [WP_003144963_1] or purR [WP_003145500_1]

25. Purine-nucleoside phosphorylase (Guanosine) (PUNP3), EC 2.4.2.15
   Guanosine + Phosphate <-> Guanine + Alpha-D-Ribose 1-phosphate  (cytosol)
   Genes: F4V11_RS06210 [WP_003144591_1]

26. Guanine deaminase (GUAD), EC 3.5.4.3
   Guanine + H+ + H2O -> Ammonium + Xanthine  (cytosol)
   Genes: guaD [WP_003145189_1]

27. Purine-nucleoside phosphorylase (Xanthosine) (PUNP7), EC 2.4.2.1
   Phosphate + Xanthosine <-> Alpha-D-Ribose 1-phosphate + Xanthine  (cytosol)
   Genes: F4V11_RS06210 [WP_003144591_1]

28. Xanthine phosphoribosyltransferase (XPPT), EC 2.4.2.8
   5-Phospho-alpha-D-ribose 1-diphosphate + Xanthine -> Diphosphate + Xanthosine 5'-phosphate  (cytosol)
   Genes: F4V11_RS08070 [WP_004263076_1]

29. 5'-nucleotidase (XMP) (NTD10), EC 3.1.3.5
   H2O + Xanthosine 5'-phosphate -> Phosphate + Xanthosine  (cytosol)
   Genes: nt5e [WP_004264181_1]

30. Guanine phosphoribosyltransferase (GUAPRT), EC 2.4.2.8
   Guanine + 5-Phospho-alpha-D-ribose 1-diphosphate -> GMP + Diphosphate  (cytosol)
   Genes: hpt [WP_003144217_1] or F4V11_RS01180 [WP_003144963_1] or purR [WP_003145500_1]

31. Guanylate kinase (GMP:ATP) (GK1), EC 2.7.4.8
   ATP + GMP <-> ADP + GDP  (cytosol)
   Genes: gmk [WP_004264450_1]

32. 5'-nucleotidase (GMP) (NTD9), EC 3.1.3.5
   GMP + H2O -> Guanosine + Phosphate  (cytosol)
   Genes: nt5e [WP_004264181_1]

33. Uracil phosphoribosyltransferase (UPPRT), EC 2.4.2.9
   5-Phospho-alpha-D-ribose 1-diphosphate + Uracil -> Diphosphate + UMP  (cytosol)
   Genes: upp [WP_003144032_1] or pyrR [WP_004264393_1]

34. 5'-nucleotidase (UMP) (NTD2), EC 3.1.3.5
   H2O + UMP -> Phosphate + Uridine  (cytosol)
   Genes: WP_003144092.1 or F4V11_RS02750 [WP_003145439_1] or nt5e [WP_004264181_1]

35. Uridine kinase  ATPUridine (URIK1), EC 2.7.1.48
   ATP + Uridine -> ADP + H+ + UMP  (cytosol)
   Genes: udk [WP_004392844_1]

36. UMP kinase (UMPK), EC 2.7.4.4
   ATP + UMP <-> ADP + UDP  (cytosol)
   Genes: cmk [WP_003145283_1] or pyrH [WP_003145677_1]

37. Uridine kinase (GTP:Uridine) (URIK2), EC 2.7.1.48
   GTP + Uridine -> GDP + H+ + UMP  (cytosol)
   Genes: udk [WP_004392844_1]

38. Thymidylate synthase (TMDS), EC 2.1.1.45
   DUMP + 5,10-Methylenetetrahydrofolate -> 7,8-Dihydrofolate + DTMP  (cytosol)
   Genes: F4V11_RS08470 [WP_003144480_1] or F4V11_RS01340 [WP_003145110_1]

39. DTMP kinase (DTMPK), EC 2.7.4.9
   ATP + DTMP <-> ADP + DTDP  (cytosol)
   Genes: tmk [WP_003144843_1] or tmk [WP_003145109_1]

40. Nucleoside-diphosphate kinase (ATP:dTDP) (NDPK4), EC 2.7.4.6
   ATP + DTDP <-> ADP + DTTP  (cytosol)

41. Nucleoside triphosphate pyrophosphorylase (dttp) (NTPP7), EC 3.6.1.19
   DTTP + H2O -> DTMP + H+ + Diphosphate  (cytosol)
   Genes: F4V11_RS06445 [WP_003144454_1]

42. 5'-nucleotidase (dTMP) (NTD5), EC 3.1.3.89
   DTMP + H2O -> Phosphate + Thymidine  (cytosol)
   Genes: WP_003144092.1 or F4V11_RS02750 [WP_003145439_1] or nt5e [WP_004264181_1]

43. Thymidine kinase (ATP:thymidine) (TMDK1), EC 2.7.1.21
   ATP + Thymidine -> ADP + DTMP + H+  (cytosol)
   Genes: F4V11_RS01385 [WP_003145452_1]

44. Uridylate kinase (dUMP) (URIDK2r), EC 2.7.4.9
   ATP + DUMP <-> ADP + DUDP  (cytosol)
   Genes: tmk [WP_003144843_1] or cmk [WP_003145283_1] or pyrH [WP_003145677_1]

45. Nucleoside-diphosphate kinase (ATP:dUDP) (NDPK6), EC 2.7.4.6
   ATP + DUDP <-> ADP + DUTP  (cytosol)

46. Nucleoside triphosphate pyrophosphorylase (ctp) (NTPP4), EC 3.6.1.8
   CTP + H2O -> CMP + H+ + Diphosphate  (cytosol)
   Genes: F4V11_RS06445 [WP_003144454_1]

47. Ribonucleoside triphosphate reductase  CTP (RNTR3), EC 1.17.4.2
   CTP + Reduced thioredoxin -> DCTP + H2O + Oxidized thioredoxin  (cytosol)
   Genes: nrdD [WP_003144610_1]

48. GTP diphosphohydrolase (GTPH1), EC 3.6.1.5
   GTP + 2 H2O -> GMP + 2 H+ + 2 Phosphate  (cytosol)
   Genes: F4V11_RS04735 [WP_004263443_1]

49. GTP amine hydrolysis (spontaneous) (GTPHs)
   GTP + H+ + H2O -> Ammonium + XTP  (cytosol)
   Genes: none (spontaneous)

50. Nucleoside triphosphate pyrophosphorylase (xtp) (NTPP11), EC 3.6.1.66
   H2O + XTP -> H+ + Diphosphate + Xanthosine 5'-phosphate  (cytosol)
   Genes: F4V11_RS01250 [WP_003145475_1]

51. Inosine hydrolase (INSH), EC 3.2.2.8
   H2O + Inosine -> Hypoxanthine + D-Ribose  (cytosol)

52. Nicotinate-nucleotide adenylyltransferase (NNATr), EC 2.7.7.18
   ATP + H+ + Nicotinate D-ribonucleotide <-> Deamino-NAD+ + Diphosphate  (cytosol)
   Genes: nadD [WP_004263959_1]

53. 5'-nucleotidase (CMP) (NTD4), EC 3.1.3.91
   CMP + H2O -> Cytidine + Phosphate  (cytosol)
   Genes: nt5e [WP_004264181_1]

54. Cytidine deaminase (CYTD), EC 3.5.4.5
   Cytidine + H+ + H2O -> Ammonium + Uridine  (cytosol)
   Genes: F4V11_RS07645 [WP_003143937_1]

55. ATP:cytidine 5'-phosphotransferase (CYTDK1), EC 2.7.1.48
   ATP + Cytidine -> ADP + CMP + H+  (cytosol)
   Genes: udk [WP_004392844_1]

56. Cytidine kinase (GTP) (CYTDK2), EC 2.7.1.48
   Cytidine + GTP -> CMP + GDP + H+  (cytosol)
   Genes: udk [WP_004392844_1]

57. 5'-nucleotidase (AMP) (NTD7), EC 3.1.3.5
   AMP + H2O -> Adenosine + Phosphate  (cytosol)
   Genes: nt5e [WP_004264181_1]

58. Nucleoside-triphosphatase (GTP) (NTP3), EC 3.6.5.6
   GTP + H2O -> GDP + H+ + Phosphate  (cytosol)
   Genes: rsgA [WP_003145365_1]

59. Nucleoside triphosphate pyrophosphorylase (gtp) (NTPP2), EC 3.6.1.8
   GTP + H2O -> GMP + H+ + Diphosphate  (cytosol)
   Genes: F4V11_RS06445 [WP_003144454_1]

60. Nucleoside triphosphate pyrophosphorylase (atp) (NTPP6), EC 3.6.1.8
   ATP + H2O -> AMP + H+ + Diphosphate  (cytosol)
   Genes: F4V11_RS06445 [WP_003144454_1]

61. Pyruvate kinase(2) (PYK2), EC 2.7.1.40
   H+ + Phosphoenolpyruvate + UDP -> Pyruvate + UTP  (cytosol)
   Genes: F4V11_RS03595 [WP_003144323_1]

62. Nucleoside triphosphate pyrophosphorylase (utp) (NTPP8), EC 3.6.1.8
   H2O + UTP -> H+ + Diphosphate + UMP  (cytosol)
   Genes: F4V11_RS06445 [WP_003144454_1]

63. Ribonucleoside triphosphate reductase  UTP (RNTR4), EC 1.17.4.2
   Reduced thioredoxin + UTP -> DUTP + H2O + Oxidized thioredoxin  (cytosol)
   Genes: nrdD [WP_003144610_1]

64. Pyruvate kinase(3) (PYK3), EC 2.7.1.40
   GDP + H+ + Phosphoenolpyruvate -> GTP + Pyruvate  (cytosol)
   Genes: F4V11_RS03595 [WP_003144323_1]

65. Ribonucleoside-diphosphate reductase (ADP) (RNDR1), EC 1.17.4.1
   ADP + Reduced thioredoxin -> DADP + H2O + Oxidized thioredoxin  (cytosol)
   Genes: trxA [WP_003144580_1] or (nrdF [WP_003143984_1] and nrdE [WP_004263348_1])

66. Deoxyadenylate kinase (DADK), EC 2.7.4.3
   ATP + DAMP <-> ADP + DADP  (cytosol)
   Genes: F4V11_RS08770 [WP_003145113_1]

67. Ribonucleoside-diphosphate reductase (GDP) (RNDR2), EC 1.17.4.1
   GDP + Reduced thioredoxin -> DGDP + H2O + Oxidized thioredoxin  (cytosol)
   Genes: trxA [WP_003144580_1] or (nrdF [WP_003143984_1] and nrdE [WP_004263348_1])

68. Deoxyguanylate kinase (dGMP:ATP) (DGK1), EC 2.7.4.8
   ATP + DGMP <-> ADP + DGDP  (cytosol)
   Genes: gmk [WP_004264450_1]

69. Ribonucleoside-diphosphate reductase (UDP) (RNDR4), EC 1.17.4.1
   Reduced thioredoxin + UDP -> DUDP + H2O + Oxidized thioredoxin  (cytosol)
   Genes: trxA [WP_003144580_1] or (nrdF [WP_003143984_1] and nrdE [WP_004263348_1])

70. Ribonucleoside triphosphate reductase  ATP (RNTR1), EC 1.17.4.2
   ATP + Reduced thioredoxin -> DATP + H2O + Oxidized thioredoxin  (cytosol)
   Genes: nrdD [WP_003144610_1]

71. DATP amine hydrolysis (spontaneous) (DATPHs)
   DATP + H+ + H2O -> DITP + Ammonium  (cytosol)
   Genes: none (spontaneous)

72. Nucleoside triphosphate pyrophosphorylase (ditp) (NTPP10), EC 3.6.1.66
   DITP + H2O -> DIMP + H+ + Diphosphate  (cytosol)
   Genes: F4V11_RS06445 [WP_003144454_1] or F4V11_RS01250 [WP_003145475_1]

73. 5'-nucleotidase (dIMP) (NTD12)
   DIMP + H2O -> Deoxyinosine + Phosphate  (cytosol)

74. Nucleoside triphosphate pyrophosphorylase (datp) (NTPP5), EC 3.6.1.19
   DATP + H2O -> DAMP + H+ + Diphosphate  (cytosol)
   Genes: F4V11_RS06445 [WP_003144454_1]

75. 5'-nucleotidase (dAMP) (NTD6), EC 3.1.3.89
   DAMP + H2O -> Deoxyadenosine + Phosphate  (cytosol)
   Genes: nt5e [WP_004264181_1]

76. Ribonucleoside triphosphate reductase  GTP (RNTR2), EC 1.17.4.2
   GTP + Reduced thioredoxin -> DGTP + H2O + Oxidized thioredoxin  (cytosol)
   Genes: nrdD [WP_003144610_1]

77. Nucleoside triphosphate pyrophosphorylase (dgtp) (NTPP1), EC 3.6.1.19
   DGTP + H2O -> DGMP + H+ + Diphosphate  (cytosol)
   Genes: F4V11_RS06445 [WP_003144454_1]

78. 5'-nucleotidase (dGMP) (NTD8), EC 3.1.3.89
   DGMP + H2O -> Deoxyguanosine + Phosphate  (cytosol)
   Genes: nt5e [WP_004264181_1]

Genes: F4V11_RS01490, WP_004263613.1, F4V11_RS01180, purR, F4V11_RS07645, udk, cmk, F4V11_RS08770, gmk, tmk, F4V11_RS01385, F4V11_RS06210, deoD, F4V11_RS04735, guaD, hpt, nadD, WP_003144092.1, F4V11_RS02750, nt5e, rsgA, F4V11_RS06445, F4V11_RS01250, F4V11_RS03595, trxA, nrdF, nrdE, nrdD, F4V11_RS08470, F4V11_RS01340, pyrH, upp, pyrR, F4V11_RS08070